One subsystem of AGORA2 Escherichia coli 99 1775, a genome-scale metabolic model of Escherichia coli 99 1775, version 2.01: 4 reactions and 8 genes.

- Geranyl diphosphate + H2O ⇌ (3R)-Linalool + Diphosphate in the cytosol. geranyl-diphosphate diphosphate-lyase [(3R)-linalool-forming], encoded by WP_000424181.1 or BB93_RS18635.
- H2O + NAD+ + trans-Citral ⇌ Geranic acid + 2 H+ + NADH in the cytosol. geranial:NAD+ oxidoreductase, encoded by WP_000799956.1 or BB93_RS06150.
- 3-Hydroxy-5-methylhex-4-enoyl-CoA + NAD+ ⇌ 5-Methyl-3-oxo-4-hexenoyl-CoA + H+ + NADH in the cytosol. 3-hydroxy-5-methylhex-4-enoyl-CoA:NAD+ oxidoreductase, encoded by BB93_RS11050 or BB93_RS03860.
- 3-Hydroxy-3-(4-methylpent-3-en-1-yl)glutaryl-CoA ⇌ 7-Methyl-3-oxo-6-octenoyl-CoA + Acetate in the cytosol. 3-hydroxy-3-(4-methylpent-3-en-1-yl)glutaryl-CoA acetate-lyase, encoded by BB93_RS06820 or WP_000224714.1.

Subsystem: Geraniol degradation